AGORA2 Streptococcus mutans TCI 86: genome-scale metabolic model of Streptococcus mutans TCI 86 (version 2.01)
AGORA2 reconstructs the metabolism of human-associated microbes: drafts from KBase/ModelSEED refined with the DEMETER pipeline (Heinken et al. 2023, PMID 36658342).

The model has 1377 reactions, 1345 metabolites and 818 genes. Metabolites by compartment: cytosol 1191, extracellular space 154.

Subsystems (reactions, genes):
- Exchange/demand reaction: 166, 121
- Transport, extracellular: 147, 94
- Glycerophospholipid metabolism: 130, 37
- Fatty acid synthesis: 105, 6
- Cell wall biosynthesis: 60, 35
- Nucleotide interconversion: 49, 46
- Glycolysis/gluconeogenesis: 31, 50
- Folate metabolism: 27, 29
- Xenobiotics metabolism: 27, 17
- Valine, leucine, and isoleucine metabolism: 26, 23
- Methionine and cysteine metabolism: 25, 27
- Arginine and proline metabolism: 23, 28
- Pyrimidine synthesis: 23, 29
- Starch and sucrose metabolism: 21, 14
- Ubiquinone and other terpenoid-quinone biosynthesis: 18, 0
- Peptide metabolism: 18, 3
- Purine catabolism: 17, 17
- Pyruvate metabolism: 17, 29
- Flavonoid, isoflavonoid, and polyphenol metabolism: 16, 14
- Tryptophan metabolism: 14, 12
- Aminosugar metabolism: 14, 21
- Histidine metabolism: 14, 23
- Pyrimidine catabolism: 14, 15
- Pentose phosphate pathway: 14, 19
- Fructose and mannose metabolism: 14, 23
- NAD metabolism: 14, 14
- Vitamin B12 metabolism: 13, 3
- Glycine, serine, alanine, and threonine metabolism: 13, 24
- CoA synthesis: 12, 11
- Phenylalanine metabolism: 12, 20
- Galactose metabolism: 11, 18
- Plant polysaccharide degradation: 11, 5
- Pentose and glucuronate interconversions: 11, 14
- Lysine metabolism: 11, 11
- Citric acid cycle: 11, 13
- Purine synthesis: 11, 16
- Fatty acid oxidation: 10, 7
- Reactions with no subsystem: 9, 13
- Vitamin B6 metabolism: 8, 9
- Propanoate metabolism: 8, 15
- Alanine and aspartate metabolism: 8, 13
- Urea cycle: 7, 8
- Sulfur metabolism: 7, 10
- Miscellaneous: 7, 11
- Heme synthesis: 7, 2
- Squalene and cholesterol synthesis: 7, 15
- Terpenoid backbone biosynthesis: 6, 3
- Vitamin B2 metabolism: 6, 13
- Glutamate metabolism: 6, 11
- Inositol phosphate metabolism: 6, 6
- Thiamine metabolism: 6, 9
- Tyrosine metabolism: 5, 13
- Beta-alanine metabolism: 5, 9
- Butanoate metabolism: 5, 9
- Glutathione metabolism: 5, 8
- O-glycan degradation: 5, 2
- Nucleotide salvage pathway: 4, 8
- N-glycan degradation: 4, 2
- Drug metabolism: 4, 3
- Nucleotide sugar metabolism: 4, 8
- Cholesterol metabolism: 4, 3
- Glyoxylate and dicarboxylate metabolism: 4, 5
- Lipopolysaccharide biosynthesis: 4, 6
- Vitamin A metabolism: 4, 5
- Unassigned: 4, 9
- Sphingolipid metabolism: 3, 1
- Ascorbate and aldarate metabolism: 3, 4
- Bile acid metabolism: 3, 3
- Tetrahydrobiopterin metabolism: 3, 3
- Zeatin biosynthesis: 2, 2
- Aminobenzoate degradation: 2, 2
- Biotin metabolism: 2, 4
- Atrazine degradation: 2, 2
- C5-branched dibasic acid metabolism: 2, 3
- Methane metabolism: 2, 1
- tRNA Charging: 2, 1
- Histone phosphorylation: 2, 6
- Limonene and pinene degradation: 2, 2
- ROS detoxification: 2, 3
- Taurine and hypotaurine metabolism: 2, 2
- Carbon fixation pathways in prokaryotes: 1, 1
- Steroid metabolism: 1, 1
- Benzoate degradation: 1, 2
- Toluene degradation: 1, 1
- Geraniol degradation: 1, 2
- Biosynthesis of siderophore group nonribosomal peptides: 1, 2
- Primary amine metabolism: 1, 2
- Cyanoamino acid metabolism: 1, 2
- Oxidative phosphorylation: 1, 2
- Lipoate metabolism: 1, 1
- Selenoamino acid metabolism: 1, 2
- Others: 1, 4
- CoA catabolism: 1, 1
- Bile acid synthesis: 1, 2